SRR9205866.asm1 (Gibbons-Lab/2021_microbiome_course_data): Thiamine metabolism
Organism: an organism or community that the file does not name
4 reactions and 2 genes.
The model file names no subsystems; reactions are grouped by the subsystem or pathway that their identifiers have in BiGG, VMH, KEGG or MetaCyc, so a group may be only a fragment of its pathway.

1. 4 amino 5 hydroxymethyl 2 methylpyrimidine synthetase
   5-amino-1-(5-phospho-D-ribosyl)imidazole + 2 H+ -> 4-Amino-5-hydroxymethyl-2-methylpyrimidine + Glycolaldehyde + Phosphate  (cytosol)
   Genes: k141_10_28

2. Thiazole synthesis from xylulose
   L-Cysteine + 1-deoxy-D-xylulose + Oxidized ferredoxin + L-Tyrosine -> 4-Hydroxy-benzyl alcohol + 4-Methyl-5-(2-hydroxyethyl)-thiazole + CO2 + Reduced ferredoxin + H2O + 2 H+ + Ammonium + Pyruvate  (cytosol)
   Genes: k141_10_29

3. Thiamine diphosphokinase, EC 2.7.6.2
   ATP + Thiamin -> AMP + H+ + Thiamine diphosphate  (cytosol)

4. Thiaminase, EC 3.5.99.2
   H2O + Thiamin -> 4-Amino-5-hydroxymethyl-2-methylpyrimidine + 4-Methyl-5-(2-hydroxyethyl)-thiazole + H+  (cytosol)